One subsystem of AGORA2 Ruminococcus bicirculans ERR1022408, a genome-scale metabolic model of Ruminococcus bicirculans ERR1022408, version 2.01: 13 reactions and 20 genes.

- 5-Deoxyadenosine + H2O → 5-deoxyribose + Adenine in the cytosol. 5-deoxyadenosine nuclosidase, no gene assigned.
- N(2)-acetyl-L-ornithine + 2-Oxoglutarate ⇌ 2-acetamido-5-oxopentanoate + L-glutamate in the cytosol. acetylornithine transaminase (EC 2.6.1.11), encoded by ERR1022408.contigs.RAST.CDS.2822.
- ATP + L-glutamate → ADP + L-Glutamate 5-phosphate in the cytosol. glutamate 5-kinase (EC 2.7.2.11), encoded by ERR1022408.contigs.RAST.CDS.2289.
- L-Glutamate 5-phosphate + H+ + NADPH ⇌ L-Glutamate 5-semialdehyde + NADP+ + phosphate in the cytosol. Glutamate-5-semialdehyde dehydrogenase, reversible (EC 1.2.1.41), encoded by ERR1022408.contigs.RAST.CDS.2290.
- N(2)-acetyl-L-ornithine + L-glutamate ⇌ N-acetyl-L-glutamate(2-) + Ornithine in the cytosol. ornithine transacetylase (EC 2.3.1.35), encoded by ERR1022408.contigs.RAST.CDS.2824.
- N-acetyl-L-glutamate(2-) + ATP → N-acetyl-L-gamma-glutamyl phosphate(3-) + ADP in the cytosol. acetylglutamate kinase (EC 2.7.2.8), encoded by ERR1022408.contigs.RAST.CDS.2823.
- S-Adenosyl-L-methionine + H+ → S-Adenosylmethioninamine + CO2 in the cytosol. Adenosylmethionine Decarboxylase (EC 4.1.1.50), encoded by ERR1022408.contigs.RAST.CDS.1816.
- L-arginine + H+ → agmatinium(2+) + CO2 in the cytosol. arginine decarboxylase (EC 4.1.1.19), encoded by ERR1022408.contigs.RAST.CDS.1817 or ERR1022408.contigs.RAST.CDS.674.
- agmatinium(2+) + H2O → Putrescine + Urea in the cytosol. agmatinase (EC 3.5.3.11), encoded by ERR1022408.contigs.RAST.CDS.1535 or ERR1022408.contigs.RAST.CDS.1819 or ERR1022408.contigs.RAST.CDS.1534.
- H2O + 2 H+ + Urea → CO2 + 2 Ammonium in the cytosol. urease (EC 3.5.1.5), encoded by (unknown gene and ERR1022408.contigs.RAST.CDS.2747 and ERR1022408.contigs.RAST.CDS.2748) or (ERR1022408.contigs.RAST.CDS.2744 and ERR1022408.contigs.RAST.CDS.2746 and ERR1022408.contigs.RAST.CDS.2743 and ERR1022408.contigs.RAST.CDS.2745).
- 2-Oxoglutarate + erythro-4-hydroxy-L-glutamate(1-) → 4-hydroxy-2-oxoglutarate(2-) + L-glutamate in the cytosol. L-Erythro-4-Hydroxyglutamate:2-Oxoglutarate Aminotransferase (EC 2.6.1.1), encoded by ERR1022408.contigs.RAST.CDS.2128 or ERR1022408.contigs.RAST.CDS.460.
- NADP+ + L-proline ⇌ 1-Pyrroline-5-carboxylate + 2 H+ + NADPH in the cytosol. L-ProlineNADP+ 5-oxidoreductase (EC 1.5.1.2), encoded by ERR1022408.contigs.RAST.CDS.436.
- NAD+ + L-proline → 1-Pyrroline-5-carboxylate + 2 H+ + NADH in the cytosol. L-ProlineNAD+ 5-Oxidoreductase (EC 1.5.1.2, 1.5.99.8), encoded by ERR1022408.contigs.RAST.CDS.436.

Genes: ERR1022408.contigs.RAST.CDS.2823, ERR1022408.contigs.RAST.CDS.2822, ERR1022408.contigs.RAST.CDS.1816, ERR1022408.contigs.RAST.CDS.1535, ERR1022408.contigs.RAST.CDS.1819, ERR1022408.contigs.RAST.CDS.1534, ERR1022408.contigs.RAST.CDS.1817, ERR1022408.contigs.RAST.CDS.674, ERR1022408.contigs.RAST.CDS.2128, ERR1022408.contigs.RAST.CDS.460, ERR1022408.contigs.RAST.CDS.2290, ERR1022408.contigs.RAST.CDS.2289, ERR1022408.contigs.RAST.CDS.2824, ERR1022408.contigs.RAST.CDS.436, ERR1022408.contigs.RAST.CDS.2747, ERR1022408.contigs.RAST.CDS.2748, ERR1022408.contigs.RAST.CDS.2744, ERR1022408.contigs.RAST.CDS.2746, ERR1022408.contigs.RAST.CDS.2743, ERR1022408.contigs.RAST.CDS.2745

Subsystem: Arginine and proline metabolism